Phenylobacterium-zucineum (paromita98/RECONSTRUCTION-OF-GENOME-SCALE-METABOLIC-MODEL): maresin biosynthesis
Organism: Phenylobacterium zucineum
5 reactions and 1 gene.

- H2O + Ethylene oxide -> 1,2-Ethanediol in the cytosol. ethylene oxide hydrolase (EC 3.3.2.10), encoded by NC_011144_1_1283360_1284310. KEGG R05842; MetaNetX MNXR109878.
- H2O + 14,15-EET <-> 14,15-DHET in the cytosol. 14,15-EET hydrolase (EC 3.3.2.10), encoded by NC_011144_1_1283360_1284310. KEGG R07108; MetaNetX MNXR110816.
- H2O + 11,12-EET <-> 11,12-DHET in the cytosol. 11,12-EET hydrolase (EC 3.3.2.10), encoded by NC_011144_1_1283360_1284310. KEGG R07109; MetaNetX MNXR110817.
- H2O + 8,9-EET <-> 8,9-DHET in the cytosol. 8,9-EET hydrolase (EC 3.3.2.10), encoded by NC_011144_1_1283360_1284310. KEGG R07110; MetaNetX MNXR110818.
- H2O + 5,6-EET <-> 5,6-DHET in the cytosol. 5,6-EET hydrolase (EC 3.3.2.10), encoded by NC_011144_1_1283360_1284310. KEGG R07111; MetaNetX MNXR110819.